One subsystem of EhellemATCC50504 (maureencarey/paradigm), a genome-scale metabolic model of an organism or community that the file does not name: 16 reactions and 12 genes.
The model file names no subsystems; reactions are grouped by the subsystem or pathway that their identifiers have in BiGG, VMH, KEGG or MetaCyc, so a group may be only a fragment of its pathway.

reaction | equation | compartment | EC | gene rule | PMID
Acetate-CoA ligase (ADP-forming) | ATP + CoA + Propionate (n-C3:0) => ADP + Phosphate + Propanoyl-CoA | cytosol | 6.2.1.13 | EHEL_050350-t26_1-p1 | -
L-fucose isomerase | D Arabinose => D-Ribulose | cytosol | 5.3.1.3 | EHEL_100710-t26_1-p1 | -
Glycerol-3-phosphate dehydrogenase (NADP) | Glycerol 3-phosphate + NADP+ => Dihydroxyacetone phosphate + H+ + NADPH | cytosol | 1.1.1.94 | EHEL_050300-t26_1-p1 | -
Phosphofructokinase | ATP + D-Tagatose 6-phosphate => ADP + H+ + D-Tagatose 1,6-biphosphate | cytosol | 2.7.1.56, 2.7.1.11, 2.7.1.144 | (EHEL_030590-t26_1-p1 and EHEL_030590-t26_1-p1) or EHEL_030590-t26_1-p1 | -
2,5-diketo-D-gluconate reductase | 2,5-diketo-D-gluconate + H+ + NADPH => 2-Dehydro-L-gulonate + NADP+ | cytosol | - | EHEL_010850-t26_1-p1 | -
Phosphoglucomutase | D-Glucose 1-phosphate => D-Glucose 6-phosphate | cytosol | 5.4.2.8, 5.4.2.2, 5.4.2.5 | EHEL_010520-t26_1-p1 or EHEL_030240-t26_1-p1 or EHEL_101070-t26_1-p1 | -
Alpha,alpha-trehalose-phosphate synthase (UDP-forming) | D-Glucose 6-phosphate + UDPglucose => H+ + Alpha,alpha'-Trehalose 6-phosphate + UDP | cytosol | 2.4.1.15 | (EHEL_010670-t26_1-p1 and EHEL_010740-t26_1-p1) or EHEL_010670-t26_1-p1 | -
Trehalose-phosphatase | H2O + Alpha,alpha'-Trehalose 6-phosphate => Phosphate + Trehalose | cytosol | 3.1.3.12 | (EHEL_010670-t26_1-p1 and EHEL_010740-t26_1-p1) or EHEL_010740-t26_1-p1 | -
Alpha,alpha-trehalase | H2O + Trehalose => 2 D-Glucose | cytosol | 3.2.1.28 | - | -
Phosphomannomutase | D-Mannose 1-phosphate => D-Mannose 6-phosphate | cytosol | 5.4.2.8 | EHEL_010520-t26_1-p1 or EHEL_030240-t26_1-p1 or EHEL_050290-t26_1-p1 or EHEL_110570-t26_1-p1 | -
Mannose-6-phosphate isomerase | D-Mannose 6-phosphate => D-Fructose 6-phosphate | cytosol | 5.3.1.8 | EHEL_110570-t26_1-p1 | -
Phosphopentomutase | Alpha-D-Ribose 1-phosphate => Alpha-D-Ribose 5-phosphate | cytosol | 5.4.2.2, 5.4.2.7 | EHEL_030240-t26_1-p1 | -
Ribokinase | ATP + D-Ribose => ADP + H+ + Alpha-D-Ribose 5-phosphate | cytosol | 2.7.1.15 | - | -
Glyceraldehyde-3-phosphate phosphatase | Glyceraldehyde 3-phosphate + H2O => D-Glyceraldehyde + Phosphate | cytosol | - | - | -
Alcohol dehydrogenase (glycerol) | D-Glyceraldehyde + H+ + NADH => Glycerol + NAD+ | cytosol | 1.1.1.72, 1.1.1.21 | EHEL_010850-t26_1-p1 | -
Acetaldehyde condensation | 2 Acetaldehyde => R Acetoin | cytosol | - | - | -

Subsystem: Alternate Carbon Metabolism